Cysteine and methionine metabolism in Bacteroides ovatus
Subsystem of 28116.7 (emmamglass/PATHGENN), a genome-scale metabolic model of Bacteroides ovatus. It holds 22 reactions and 40 genes.
The model file names no subsystems; reactions are grouped by the subsystem or pathway that their identifiers have in BiGG, VMH, KEGG or MetaCyc, so a group may be only a fragment of its pathway.
Gene identifiers with a prefix, such as boa:Bovatus_04920, appear to be sequence matches in KEGG and can belong to other species.

- L-Serine ⇌ Dehydroalanine + H2O in the cytosol. L-Serine hydro-lyase (deaminating) (EC 4.3.1.17), encoded by boa:Bovatus_04920.
- (2R)-3-Sulfolactate + NAD ⇌ NADH + H+ + 3-Sulfopyruvate in the cytosol. (R)-2-hydroxyacid:NAD+ oxidoreductase (EC 1.1.1.272, 1.1.1.337), encoded by bxy:BXY_30180 or boa:Bovatus_02656.
- 2-Oxoglutarate + L-Cysteate ⇌ 3-Sulfopyruvate + L-Glutamate in the cytosol. L-Cysteate:2-oxoglutarate aminotransferase (EC 2.6.1.1), encoded by boa:Bovatus_02396 or boa:Bovatus_01560 or metf:CFE53_03530.
- 2-Oxoglutarate + 3-Sulfinoalanine ⇌ 3-Sulfinopyruvate + L-Glutamate in the cytosol. 3-Sulfino-L-Alanine:2-Oxoglutarate Aminotransferase (EC 2.6.1.1), encoded by boa:Bovatus_02396 or boa:Bovatus_01560 or metf:CFE53_03530.
- Mercaptopyruvate + L-Glutamate ⇌ 2-Oxoglutarate + L-Cysteine in the cytosol. CGT (EC 2.6.1.1, 2.6.1.3), encoded by boa:Bovatus_02396 or boa:Bovatus_01560 or metf:CFE53_03530.
- H2O + L-Cysteine → NH3 + Pyruvate + H+ + H2S in the cytosol. L-Cysteine Hydrogen-Sulfide-Lyase (Deaminating; Pyruvate-Forming) (EC 4.1.99.1, 4.4.1.1, 4.4.1.28), encoded by mfe:Mefer_1194 or boa:Bovatus_01432 or boa:Bovatus_04394.
- L-Cystine + H2O ⇌ Thiocysteine + NH3 + Pyruvate in the cytosol. L-Cystine L-Cysteine-Lyase (Deaminating) (EC 4.4.1.1, 4.4.1.8), encoded by boa:Bovatus_01432 or boa:Bovatus_04394.
- O-Acetyl-L-homoserine + H2S → Acetate + Homocysteine in the cytosol. O-Acetyl-L-Homoserine:Hydrogen Sulfide S-(3-Amino-3-Carboxypropyl)Transferase (EC 2.5.1.49, 4.2.99.10), encoded by boa:Bovatus_04924 or bxy:BXY_09990 or boa:Bovatus_01942.
- Homocysteine + 5-Methyltetrahydrofolate ⇌ L-Methionine + Tetrahydrofolate in the cytosol. 5-Methyltetrahydrofolate:L-homocysteine S-methyltransferase (EC 2.1.1.13), encoded by daa:AKL17_2636 or dtu:Dtur_0729 or parc:CI960_12965 or eel:EUBELI_01383 or boa:Bovatus_00072.
- H2O + L-Methionine + trdox ⇌ L-Methionine S-oxide + trdrd in the cytosol. L-methionine:oxidized-thioredoxin S-oxidoreductase (EC 1.8.4.13, 1.8.4.14), encoded by boa:Bovatus_01865.
- H2O + ATP + L-Methionine → Phosphate + PPi + S-Adenosyl-L-methionine + H+ in the cytosol. Methionine Adenosyltransferase (EC 2.5.1.6), encoded by bxy:BXY_23560.
- DNA cytosine + S-Adenosyl-L-methionine ⇌ DNA 5-methylcytosine + S-Adenosyl-homocysteine + H+ in the cytosol. DNA (cytosine-5-)-methyltransferase (EC 2.1.1.37), encoded by amij:EQM06_00700 or echg:FY206_05140 or ank:AnaeK_3948 or esu:EUS_06770 or boa:Bovatus_02619 or mbh:MMB_0688 or mani:DP067_03585 or mgy:MGMSRv2__4029.
- H2O + S-Adenosyl-homocysteine ⇌ S-Ribosylhomocysteine + Adenine in the cytosol. S-Adenosyl-L-homocysteine homocysteinylribohydrolase (EC 3.2.2.9), encoded by boa:Bovatus_04672.
- 5-Methylthioadenosine + H2O ⇌ 5-Methylthio-D-ribose + Adenine in the cytosol. 5'-methylthioadenosine nucleosidase (EC 3.2.2.16, 3.2.2.9), encoded by boa:Bovatus_04672.
- methylthioribose-1-phosphate + Adenine → Phosphate + 5-Methylthioadenosine in the cytosol. S-Methyl-5'-Thioadenosine:Phosphate S-Methyl-5-Thio-Alpha-D-Ribosyl-Transferase (EC 2.4.2.28), encoded by thef:E1B22_09150.
- H2O + S-Adenosyl-homocysteine ⇌ Homocysteine + Adenosine in the cytosol. ADENOSYLHOMOCYSTEINASE-RXN (EC 3.3.1.1), encoded by boa:Bovatus_02863.
- H2S + O-Acetyl-L-serine → Acetate + L-Cysteine in the cytosol. Cysteine Synthase (EC 2.5.1.47, 2.5.1.65), encoded by boa:Bovatus_01910 or boa:Bovatus_03169 or pfla:Pflav_073950.
- Acetyl-CoA + L-Serine ⇌ CoA + O-Acetyl-L-serine in the cytosol. Serine Acetyltransferase (EC 2.3.1.30), encoded by mpl:Mpal_1220 or cbei:LF65_01155 or bxy:BXY_23850 or bsym:CIT39_05030 or mbw:MSBRW_0528.
- L-Homoserine + Succinyl-CoA → O-Succinyl-L-homoserine + CoA in the cytosol. Homoserine O-Succinyltransferase (EC 2.3.1.46), encoded by boa:Bovatus_02394.
- Acetyl-CoA + L-Homoserine → CoA + O-Acetyl-L-homoserine in the cytosol. Acetyl-CoA:L-homoserine O-acetyltransferase (EC 2.3.1.31), encoded by boa:Bovatus_02394.
- (2R)-2-azaniumyl-4-{[(2R)-2-azaniumyl-2-carboxylatoethyl]sulfanyl}butanoate + H2O → NH3 + Pyruvate + Homocysteine in the cytosol. Beta-cystathionase (EC 4.4.1.8), encoded by boa:Bovatus_01432 or boa:Bovatus_04394.
- 3-Sulfinoalanine + H+ ⇌ Sulfur dioxide + L-Alanine in the cytosol. 3-Sulfino-L-alanine 4-carboxy-lyase (EC 4.1.1.12), encoded by boa:Bovatus_00911.